Path2Models BMID000000142780: Arachidonic acid metabolism
Organism: Fibrella aestuarina BUZ 2
4 reactions and 4 genes.
The model assigns no subsystems; reactions are grouped by the KEGG pathway of their KEGG reaction, so a group may be only a fragment of its pathway. Arrows are two-way because the pipeline did not curate directions.

- 15(S)-HPETE(1-) + 2 glutathione ⇌ glutathione disulfide(2-) + H2O + 15(S)-HETE(1-) in the intracellular. Glutathione: 15-HPETE oxidoreductase (EC 1.11.1.9), encoded by FAES_3573.
- 2 glutathione + 5(S)-HPTE ⇌ glutathione disulfide(2-) + H2O + 5-hydroxy-6E,8Z,11Z,14Z-icosatetraenoate in the intracellular. Glutathione: 5-HPETE oxidoreductase (EC 1.11.1.9), encoded by FAES_3573.
- arachidonate + 1-acylglycerophosphocholine ⇌ a 1,2-diacyl-sn-glycero-3-phosphocholine + H2O in the intracellular. Phosphatidylcholine 2-acylhydrolase (EC 3.1.1.4), encoded by FAES_2810.
- H(+) + an L-amino acid + leukotriene C4 ⇌ 5-L-glutamyl amino acid + leukotriene D4 in the intracellular. (5-Glutamyl)-peptide:amino-acid 5-glutamyltransferase (EC 2.3.2.2), encoded by FAES_1447 or FAES_4747.